Mismatch repair - Pseudomonas sp. HN11
KEGG pathway pshn03430
Organism: Pseudomonas sp. HN11 (Prokaryotes > Bacteria > other Gammaproteobacteria > Pseudomonas)
Genes are placed on KEGG's reference pathway by orthology. The organism may not use every step.
Only part of this genome's gene assignments is listed here.
Class: Genetic Information Processing > Replication and repair

DNA mismatch repair (MMR) is a highly conserved biological pathway that plays a key role in maintaining genomic stability. MMR corrects DNA mismatches generated during DNA replication, thereby preventing mutations from becoming permanent in dividing cells. MMR also suppresses homologous recombination and was recently shown to play a role in DNA damage signaling. Defects in MMR are associated with genome-wide instability, predisposition to certain types of cancer including HNPCC, resistance to certain chemotherapeutic agents, and abnormalities in meiosis and sterility in mammalian systems. The Escherichia coli MMR pathway has been extensively studied and is well characterized. In E. coli, the mismatch-activated MutS-MutL-ATP complex licenses MutH to incise the nearest unmethylated GATC sequence. UvrD and an exonuclease generate a gap. This gap is filled by pol III and DNA ligase. The GATC sites are then methylated by Dam. Several human MMR proteins have been identified based on their homology to E. coli MMR proteins. These include human homologs of MutS and MutL. Although E. coli MutS and MutL proteins are homodimers, human MutS and MutL homologs are heterodimers. The role of hemimethylated dGATC sites as a signal for strand discrimination is not conserved from E. coli to human. Human MMR is presumed to be nick-directed in vivo, and is thought to discriminate daughter and template strands using a strand-specific nick.

Genes:
  sbcB (LVW35_23015): exodeoxyribonuclease I [K01141; EC 3.1.11.1]
  dnaE (LVW35_06220): DNA polymerase III subunit alpha [K02337; EC 2.7.7.7]
  dnaN (LVW35_00010): DNA polymerase III subunit beta [K02338; EC 2.7.7.7]
  dnaX (LVW35_21200): DNA polymerase III subunit gamma/tau [K02343; EC 2.7.7.7]
  mutS (LVW35_05705): DNA mismatch repair protein MutS [K03555]
  mutL (LVW35_02515): DNA mismatch repair protein MutL [K03572]
  xseA (LVW35_23535): exodeoxyribonuclease VII large subunit [K03601; EC 3.1.11.6]
  recJ (LVW35_23295): single-stranded-DNA-specific exonuclease [K07462; EC 3.1.-.-]
